Butanoate metabolism in Lacticaseibacillus casei
Subsystem of Lactobacillus casei strain DPC6800 (Tjmoutinho/Lactobacillus), a genome-scale metabolic model of Lacticaseibacillus casei. It holds 3 reactions and 4 genes.
The model file names no subsystems; reactions are grouped by the subsystem or pathway that their identifiers have in BiGG, VMH, KEGG or MetaCyc, so a group may be only a fragment of its pathway.

1. (R)-Acetoin racemase, EC 5.1.2.4
   ACTN <-> (S)-Acetoin  (cytosol)
   Genes: 1582__SBML_DOT/SBML_DOT__peg_._2693 or 1582__SBML_DOT/SBML_DOT__peg_._444

2. rxn02527, EC 1.1.1.-
   NADH + H+ + Butanal <-> NAD + n-Butanol  (cytosol)
   Genes: 1582__SBML_DOT/SBML_DOT__peg_._1700

3. Acetoacetate:CoA ligase (AMP-forming), EC 6.2.1.16
   ATP + CoA + Acetoacetate -> PPi + AMP + H+ + Acetoacetyl-CoA  (cytosol)
   Genes: 1582__SBML_DOT/SBML_DOT__peg_._284

Genes: 1582__SBML_DOT/SBML_DOT__peg_._2693, 1582__SBML_DOT/SBML_DOT__peg_._444, 1582__SBML_DOT/SBML_DOT__peg_._1700, 1582__SBML_DOT/SBML_DOT__peg_._284